P3_C1 (Mvgnu/glyclact): Amino Acid Metabolism
Organism: an organism or community that the file does not name
38 reactions and 8 genes.
The model file names no subsystems; reactions are grouped by the subsystem or pathway that their identifiers have in BiGG, VMH, KEGG or MetaCyc, so a group may be only a fragment of its pathway.

1. 2 hydroxy 3 methylbutanoate dehydrogenase
   3-Methyl-2-oxobutanoate + H+ + NADH <=> 2 hydroxy 3 methyl butanoate + NAD+  (cytosol)
   Genes: JPAIHIEJ_01317

2. 2 hydroxy 3 methylpentanoate dehydrogenase
   (S)-3-Methyl-2-oxopentanoate + H+ + NADH <=> 2 hydroxy 3 methyl pentanoate + NAD+  (cytosol)
   Genes: JPAIHIEJ_01317

3. Acetyldiaminopimelate transaminase
   2-Oxoglutarate + N6 Acetyl LL 2 6 diaminoheptanedioate + H+ <=> N Acetyl L 2 amino 6 oxopimelate + L-Glutamate  (cytosol)

4. Aminopeptidase
   Ala L glu L + H2O <=> L-Alanine + L-Glutamate  (cytosol)
   Genes: JPAIHIEJ_02076

5. Aminopeptidase
   Ala-Gln + H2O <=> L-Alanine + L-Glutamine  (cytosol)
   Genes: JPAIHIEJ_02076

6. Aminopeptidase
   Ala L asp L + H2O <=> L-Alanine + L-Aspartate  (cytosol)
   Genes: JPAIHIEJ_02076

7. Aminopeptidase
   H2O + H+ + Met L ala L C8H16N2O3S <=> L-Alanine + L-Methionine  (cytosol)
   Genes: JPAIHIEJ_02076

8. Aminopeptidase
   Ala-L-Thr-L + H2O <=> L-Alanine + L-Threonine  (cytosol)
   Genes: JPAIHIEJ_02076

9. Aminopeptidase
   L-alanylglycine + H2O <=> L-Alanine + Glycine  (cytosol)
   Genes: JPAIHIEJ_02076

10. Aminopeptidase
   Ala-Leu + H2O <=> L-Alanine + L-Leucine  (cytosol)
   Genes: JPAIHIEJ_02076

11. Aminopeptidase
   Ala-His + H2O <=> L-Alanine + L-Histidine  (cytosol)
   Genes: JPAIHIEJ_02076

12. Gly-Leu aminopeptidase
   Gly-Leu + H2O <=> Glycine + L-Leucine + H+  (cytosol)
   Genes: JPAIHIEJ_02076

13. Aminopeptidase
   Gly asn L + H2O <=> L-Asparagine + Glycine  (cytosol)
   Genes: JPAIHIEJ_02076

14. Aminopeptidase
   Gly asp L + H2O <=> L-Aspartate + Glycine  (cytosol)
   Genes: JPAIHIEJ_02076

15. Aminopeptidase
   Gly-Gln + H2O <=> L-Glutamine + Glycine  (cytosol)
   Genes: JPAIHIEJ_02076

16. Aminopeptidase
   Gly glu L + H2O <=> L-Glutamate + Glycine  (cytosol)
   Genes: JPAIHIEJ_02076

17. Aminopeptidase
   Gly-Met + H2O <=> Glycine + L-Methionine  (cytosol)
   Genes: JPAIHIEJ_02076

18. Gly-Cys aminopeptidase
   Gly-Cys + H2O <=> L-Cysteine + Glycine + H+  (cytosol)
   Genes: JPAIHIEJ_02076

19. Aspartate transaminase
   2-Oxoglutarate + L-Cysteine => L-Glutamate + Mercaptopyruvate  (cytosol)
   Genes: JPAIHIEJ_02386

20. Gly-Phe aminopeptidase
   Gly-Phe + H2O <=> Glycine + L-Phenylalanine + H+  (cytosol)
   Genes: JPAIHIEJ_02076

21. Gly-Try aminopeptidase
   Gly-Tyr + H2O <=> Glycine + L-Tyrosine + H+  (cytosol)
   Genes: JPAIHIEJ_02076

22. Phospho-threonine phosphatase
   H2O + L-Threonine O-3-phosphate <=> Phosphate + L-Threonine  (cytosol)
   Genes: JPAIHIEJ_02249

23. Aminopeptidase
   Gly pro L C7H12N2O3 + H2O => Glycine + H+ + L-Proline  (cytosol)
   Genes: JPAIHIEJ_02076

24. Aminopeptidase
   H2O + Proline-histidine-glutamine tripeptide => L-Glutamate + L-Histidine + L-Proline  (cytosol)
   Genes: JPAIHIEJ_02076

25. Aminopeptidase
   H2O + Lysine-glutamine-glycine tripeptide => L-Glutamate + Glycine + L-Lysine  (cytosol)
   Genes: JPAIHIEJ_02076

26. Aminopeptidase
   Glycine-glycine-glutamine tripeptide + H2O => L-Glutamine + 2 Glycine  (cytosol)
   Genes: JPAIHIEJ_02076

27. Aminopeptidase
   H2O + Serine-glutamine-glycine tripeptide => L-Glutamate + Glycine + L-Serine  (cytosol)
   Genes: JPAIHIEJ_02076

28. 3-isopropylmalate dehydrogenase
   3-Carboxy-2-hydroxy-4-methylpentanoate + NAD+ => (2S)-2-isopropyl-3-oxosuccinate + H+ + NADH  (cytosol)
   Genes: JPAIHIEJ_00578

29. (2S)-2-isopropyl-3-oxosuccinate decarboxylation (spontaneous)
   (2S)-2-isopropyl-3-oxosuccinate + H+ => 4-Methyl-2-oxopentanoate + CO2  (cytosol)

30. 3-phosphoshikimate 1-carboxyvinyltransferase
   Phosphoenolpyruvate + Shikimate 5-phosphate <=> 5-O-(1-Carboxyvinyl)-3-phosphoshikimate + Phosphate  (cytosol)

31. 2 oxobutanoyl coa phosphotransacetylation
   2-Methylbutanoyl-CoA + Phosphate => 2 methylbutanoyl p + CoA  (cytosol)
   Genes: JPAIHIEJ_00829

32. 2 methylbutanoyl p acyl kinase
   2 methylbutanoyl p + ADP => 2 methyl butanoic acid + ATP  (cytosol)
   Genes: JPAIHIEJ_01108 or JPAIHIEJ_01109

33. 2 methylbutanoic acid transport H symport
   2 methyl butanoic acid [cytosol] + H+ [cytosol] <=> 2 methyl butanoic acid [extracellular space] + H+ [extracellular space]

34. Isovaleryl coa phosphotransacetylation
   Isovaleryl-CoA + Phosphate => CoA + Isovaleryl phosphate  (cytosol)
   Genes: JPAIHIEJ_00829

35. Isovaleryl p acyl kinase
   ADP + Isovaleryl phosphate => 3 methylbutanoic acid + ATP  (cytosol)
   Genes: JPAIHIEJ_01108 or JPAIHIEJ_01109

36. Isobutyryl phosphotransacetylase
   Isobutyryl-CoA + Phosphate => CoA + Isobutyryl phosphate  (cytosol)
   Genes: JPAIHIEJ_00829

37. Isobutyryl p acyl kinase
   ADP + Isobutyryl phosphate => 2 methylpropanoic acid + ATP  (cytosol)
   Genes: JPAIHIEJ_01108 or JPAIHIEJ_01109

38. 2 methylpropanoic acid transport H symport
   2 methylpropanoic acid [cytosol] + H+ [cytosol] <=> 2 methylpropanoic acid [extracellular space] + H+ [extracellular space]